# Metabolic pathways - Enterobacter hormaechei subsp. xiangfangensis 34399 (part 2 of 10)
KEGG pathway eclx01100
Organism: Enterobacter hormaechei subsp. xiangfangensis 34399 (Prokaryotes > Bacteria > Enterobacteria > Enterobacter)
Genes are placed on KEGG's reference pathway by orthology. The organism may not use every step.

## De novo purine biosynthesis, PRPP + glutamine => IMP (module M00048, complete in this genome)
8. 1-(5-Phospho-D-ribosyl)-5-amino-4-imidazolecarboxylate <=> 1-(5'-Phosphoribosyl)-5-amino-4-(N-succinocarboxamide)-imidazole. ATP + 1-(5-Phospho-D-ribosyl)-5-amino-4-imidazolecarboxylate + L-Aspartate <=> ADP + Orthophosphate + 1-(5'-Phosphoribosyl)-5-amino-4-(N-succinocarboxamide)-imidazole (R04591, EC 6.3.2.6). Catalysed by phosphoribosylaminoimidazole-succinocarboxamide synthase: LI66_15950.
9. 1-(5'-Phosphoribosyl)-5-amino-4-(N-succinocarboxamide)-imidazole <=> 1-(5'-Phosphoribosyl)-5-amino-4-imidazolecarboxamide. 1-(5'-Phosphoribosyl)-5-amino-4-(N-succinocarboxamide)-imidazole <=> Fumarate + 1-(5'-Phosphoribosyl)-5-amino-4-imidazolecarboxamide (R04559, EC 4.3.2.2). Catalysed by adenylosuccinate lyase: LI66_08470.
10. 1-(5'-Phosphoribosyl)-5-amino-4-imidazolecarboxamide <=> 1-(5'-Phosphoribosyl)-5-formamido-4-imidazolecarboxamide. 10-Formyltetrahydrofolate + 1-(5'-Phosphoribosyl)-5-amino-4-imidazolecarboxamide <=> Tetrahydrofolate + 1-(5'-Phosphoribosyl)-5-formamido-4-imidazolecarboxamide (R04560, EC 2.1.2.3). Catalysed by phosphoribosylaminoimidazolecarboxamide formyltransferase / IMP cyclohydrolase: purH (LI66_01365).
11. 1-(5'-Phosphoribosyl)-5-formamido-4-imidazolecarboxamide <=> IMP. IMP + H2O <=> 1-(5'-Phosphoribosyl)-5-formamido-4-imidazolecarboxamide (R01127, EC 3.5.4.10). Catalysed by phosphoribosylaminoimidazolecarboxamide formyltransferase / IMP cyclohydrolase: purH.

## Pentose phosphate pathway (Pentose phosphate cycle) (module M00004, complete in this genome)
1. beta-D-Glucose 6-phosphate <=> D-Glucono-1,5-lactone 6-phosphate. beta-D-Glucose 6-phosphate + NADP+ <=> D-Glucono-1,5-lactone 6-phosphate + NADPH + H+ (R02736, EC 1.1.1.363, 1.1.1.49). Catalysed by glucose-6-phosphate 1-dehydrogenase: LI66_13610. Alternatively: beta-D-Glucose 6-phosphate + NAD+ <=> D-Glucono-1,5-lactone 6-phosphate + NADH + H+ (R10907, EC 1.1.1.363). Catalysed by glucose-6-phosphate 1-dehydrogenase: LI66_13610.
2. D-Glucono-1,5-lactone 6-phosphate <=> 6-Phospho-D-gluconate. D-Glucono-1,5-lactone 6-phosphate + H2O <=> 6-Phospho-D-gluconate (R02035, EC 3.1.1.31). Catalysed by 6-phosphogluconolactonase: LI66_02445, LI66_06455.
3. 6-Phospho-D-gluconate <=> D-Ribulose 5-phosphate. 6-Phospho-D-gluconate + NADP+ <=> D-Ribulose 5-phosphate + CO2 + NADPH + H+ (R01528, EC 1.1.1.44). Catalysed by 6-phosphogluconate dehydrogenase: LI66_14470. Alternatively: 6-Phospho-D-gluconate + NAD+ <=> D-Ribulose 5-phosphate + CO2 + NADH + H+ (R10221, EC 1.1.1.343). Catalysed by 6-phosphogluconate dehydrogenase: LI66_14470.
4. D-Ribulose 5-phosphate <=> D-Xylulose 5-phosphate (R01529, EC 5.1.3.1). Catalysed by ribulose-phosphate 3-epimerase: LI66_20890.
5. From the product of step 3: D-Ribulose 5-phosphate <=> D-Ribose 5-phosphate. D-Ribose 5-phosphate <=> D-Ribulose 5-phosphate (R01056, EC 5.3.1.6). Catalysed by ribose 5-phosphate isomerase A: LI66_18585.
6. D-Ribose 5-phosphate + D-Xylulose 5-phosphate <=> Sedoheptulose 7-phosphate + D-Glyceraldehyde 3-phosphate. Sedoheptulose 7-phosphate + D-Glyceraldehyde 3-phosphate <=> D-Ribose 5-phosphate + D-Xylulose 5-phosphate (R01641, EC 2.2.1.1). Catalysed by transketolase: LI66_15405, LI66_15410, LI66_15885, LI66_17335, LI66_17340, LI66_18625.
7. Sedoheptulose 7-phosphate + D-Glyceraldehyde 3-phosphate <=> D-Erythrose 4-phosphate + D-Fructose 6-phosphate (R08575, EC 2.2.1.2). Catalysed by transaldolase: LI66_03375, LI66_15880.
8. D-Erythrose 4-phosphate + D-Xylulose 5-phosphate <=> D-Fructose 6-phosphate + D-Glyceraldehyde 3-phosphate. D-Fructose 6-phosphate + D-Glyceraldehyde 3-phosphate <=> D-Erythrose 4-phosphate + D-Xylulose 5-phosphate (R01067, EC 2.2.1.1). Catalysed by transketolase: LI66_15405, LI66_15410, LI66_15885, LI66_17335, LI66_17340, LI66_18625.
9. D-Fructose 6-phosphate <=> alpha-D-Glucose 6-phosphate. alpha-D-Glucose 6-phosphate <=> D-Fructose 6-phosphate (R13199, EC 5.3.1.9). Catalysed by glucose-6-phosphate isomerase: pgi (LI66_01450).
10. alpha-D-Glucose 6-phosphate <=> beta-D-Glucose 6-phosphate (R02739, EC 5.1.3.15, 5.3.1.9). Catalysed by glucose-6-phosphate 1-epimerase: LI66_08890; glucose-6-phosphate isomerase: pgi.

## Valine/isoleucine biosynthesis, pyruvate => valine / 2-oxobutanoate => isoleucine (module M00019, complete in this genome)
1. Pyruvate <=> (S)-2-Acetolactate. (S)-2-Acetolactate + CO2 <=> 2 Pyruvate (R00226, EC 2.2.1.6). Catalysed by acetolactate synthase I/II/III large subunit: LI66_00165, LI66_03620, LI66_05530, LI66_18635, LI66_22060; acetolactate synthase I/III small subunit: LI66_00170, ilvH (LI66_03625); acetolactate synthase II small subunit: ilvM (LI66_22055).
2. (S)-2-Acetolactate <=> 3-Hydroxy-3-methyl-2-oxobutanoic acid (R05071, EC 1.1.1.86). Catalysed by ketol-acid reductoisomerase: LI66_22030.
3. 3-Hydroxy-3-methyl-2-oxobutanoic acid => (R)-2,3-Dihydroxy-3-methylbutanoate. (R)-2,3-Dihydroxy-3-methylbutanoate + NADP+ <=> 3-Hydroxy-3-methyl-2-oxobutanoic acid + NADPH + H+ (R04440, EC 1.1.1.86). Catalysed by ketol-acid reductoisomerase: LI66_22030.
Alternative to steps 2-3: (S)-2-Acetolactate => (R)-2,3-Dihydroxy-3-methylbutanoate. (R)-2,3-Dihydroxy-3-methylbutanoate + NADP+ <=> (S)-2-Acetolactate + NADPH + H+ (R04439, EC 1.1.1.86). Catalysed by ketol-acid reductoisomerase: LI66_22030.
4. (R)-2,3-Dihydroxy-3-methylbutanoate <=> 3-Methyl-2-oxobutanoic acid. (R)-2,3-Dihydroxy-3-methylbutanoate <=> 3-Methyl-2-oxobutanoic acid + H2O (R04441, EC 4.2.1.9). Catalysed by dihydroxy-acid dehydratase: LI66_22045.
5. 3-Methyl-2-oxobutanoic acid <=> L-Valine. L-Valine + 2-Oxoglutarate <=> 3-Methyl-2-oxobutanoic acid + L-Glutamate (R01214, EC 2.6.1.42). Catalysed by branched-chain amino acid aminotransferase: LI66_22050.
6. New starting compound: 2-Oxobutanoate <=> (S)-2-Aceto-2-hydroxybutanoate. Pyruvate + 2-Oxobutanoate <=> (S)-2-Aceto-2-hydroxybutanoate + CO2 (R08648, EC 2.2.1.6). Catalysed by acetolactate synthase I/II/III large subunit: LI66_00165, LI66_03620, LI66_05530, LI66_18635, LI66_22060; acetolactate synthase I/III small subunit: LI66_00170, ilvH; acetolactate synthase II small subunit: ilvM.
7. (S)-2-Aceto-2-hydroxybutanoate <=> (R)-3-Hydroxy-3-methyl-2-oxopentanoate (R05069, EC 1.1.1.86). Catalysed by ketol-acid reductoisomerase: LI66_22030.
8. (R)-3-Hydroxy-3-methyl-2-oxopentanoate => (R)-2,3-Dihydroxy-3-methylpentanoate. (R)-2,3-Dihydroxy-3-methylpentanoate + NADP+ <=> (R)-3-Hydroxy-3-methyl-2-oxopentanoate + NADPH + H+ (R05068, EC 1.1.1.86). Catalysed by ketol-acid reductoisomerase: LI66_22030.
9. (R)-2,3-Dihydroxy-3-methylpentanoate <=> (S)-3-Methyl-2-oxopentanoic acid. (R)-2,3-Dihydroxy-3-methylpentanoate <=> (S)-3-Methyl-2-oxopentanoic acid + H2O (R05070, EC 4.2.1.9). Catalysed by dihydroxy-acid dehydratase: LI66_22045.
10. (S)-3-Methyl-2-oxopentanoic acid <=> L-Isoleucine. L-Isoleucine + 2-Oxoglutarate <=> (S)-3-Methyl-2-oxopentanoic acid + L-Glutamate (R02199, EC 2.6.1.42). Catalysed by branched-chain amino acid aminotransferase: LI66_22050.

## Methionine salvage pathway (module M00034, complete in this genome)
1. L-Methionine <=> S-Adenosyl-L-methionine. Orthophosphate + Diphosphate + S-Adenosyl-L-methionine <=> ATP + L-Methionine + H2O (R00177, EC 2.5.1.6). Catalysed by S-adenosylmethionine synthetase: LI66_18720.
2. S-Adenosyl-L-methionine <=> S-Adenosylmethioninamine. S-Adenosyl-L-methionine + H+ <=> S-Adenosylmethioninamine + CO2 (R00178, EC 4.1.1.50). Catalysed by S-adenosylmethionine decarboxylase: LI66_03840.
3. S-Adenosylmethioninamine <=> 5'-Methylthioadenosine. S-Adenosylmethioninamine + Putrescine <=> 5'-Methylthioadenosine + Spermidine (R01920, EC 2.5.1.16). Catalysed by spermidine synthase: LI66_03845.
4. 5'-Methylthioadenosine <=> 5-Methylthio-D-ribose. 5'-Methylthioadenosine + H2O <=> Adenine + 5-Methylthio-D-ribose (R01401, EC 3.2.2.9). Catalysed by adenosylhomocysteine nucleosidase: LI66_04030.
5. 5-Methylthio-D-ribose <=> S-Methyl-5-thio-D-ribose 1-phosphate. ATP + 5-Methylthio-D-ribose <=> ADP + S-Methyl-5-thio-D-ribose 1-phosphate (R04143, EC 2.7.1.100). Catalysed by 5-methylthioribose kinase: LI66_05745.
Alternative to steps 4-5: 5'-Methylthioadenosine <=> S-Methyl-5-thio-D-ribose 1-phosphate. 5'-Methylthioadenosine + Orthophosphate <=> Adenine + S-Methyl-5-thio-D-ribose 1-phosphate (R01402, EC 2.4.2.28). Catalysed by purine-nucleoside/S-methyl-5'-thioadenosine phosphorylase / adenosine deaminase: LI66_16550.
6. S-Methyl-5-thio-D-ribose 1-phosphate <=> S-Methyl-5-thio-D-ribulose 1-phosphate (R04420, EC 5.3.1.23). Catalysed by methylthioribose-1-phosphate isomerase: LI66_05750.
7. S-Methyl-5-thio-D-ribulose 1-phosphate <=> 2,3-Diketo-5-methylthiopentyl-1-phosphate. S-Methyl-5-thio-D-ribulose 1-phosphate <=> 2,3-Diketo-5-methylthiopentyl-1-phosphate + H2O (R07392, EC 4.2.1.109). Catalysed by methylthioribulose-1-phosphate dehydratase: LI66_05770.
8. 2,3-Diketo-5-methylthiopentyl-1-phosphate <=> 2-Hydroxy-3-keto-5-methylthiopentenyl-1-phosphate. Reaction R07393. No gene is listed for this step.
9. 2-Hydroxy-3-keto-5-methylthiopentenyl-1-phosphate <=> 1,2-Dihydroxy-5-(methylthio)pent-1-en-3-one. Reaction R07394. No gene is listed for this step.
Alternative to steps 8-9: 2,3-Diketo-5-methylthiopentyl-1-phosphate <=> 1,2-Dihydroxy-5-(methylthio)pent-1-en-3-one. 2,3-Diketo-5-methylthiopentyl-1-phosphate + H2O <=> 1,2-Dihydroxy-5-(methylthio)pent-1-en-3-one + Orthophosphate (R07395, EC 3.1.3.77). Catalysed by enolase-phosphatase E1: LI66_05765.
10. 1,2-Dihydroxy-5-(methylthio)pent-1-en-3-one <=> 4-Methylthio-2-oxobutanoic acid. 1,2-Dihydroxy-5-(methylthio)pent-1-en-3-one + Oxygen <=> 4-Methylthio-2-oxobutanoic acid + Formate (R07364, EC 1.13.11.54). Catalysed by 1,2-dihydroxy-3-keto-5-methylthiopentene dioxygenase: LI66_05760.
11. 4-Methylthio-2-oxobutanoic acid <=> L-Methionine. 4-Methylthio-2-oxobutanoic acid + L-Glutamate <=> L-Methionine + 2-Oxoglutarate (R07396, EC 2.6.1.57). Catalysed by aromatic-amino-acid transaminase: LI66_01585.

## Heme biosynthesis, plants and bacteria, glutamate => heme (module M00121, complete in this genome)
1. L-Glutamate <=> L-Glutamyl-tRNA(Glu). tRNA(Glu) + L-Glutamate + ATP <=> L-Glutamyl-tRNA(Glu) + Diphosphate + AMP (R05578, EC 6.1.1.17). Catalysed by glutamyl-tRNA synthetase: gltX (LI66_15730).
2. L-Glutamyl-tRNA(Glu) <=> (S)-4-Amino-5-oxopentanoate. L-Glutamyl-tRNA(Glu) + NADPH + H+ <=> (S)-4-Amino-5-oxopentanoate + tRNA(Glu) + NADP+ (R04109, EC 1.2.1.70). Catalysed by glutamyl-tRNA reductase: hemA (LI66_12570).
3. (S)-4-Amino-5-oxopentanoate <=> 5-Aminolevulinate. 5-Aminolevulinate <=> (S)-4-Amino-5-oxopentanoate (R02272, EC 5.4.3.8). Catalysed by glutamate-1-semialdehyde 2,1-aminomutase: LI66_04005.
4. 5-Aminolevulinate <=> Porphobilinogen. 2 5-Aminolevulinate <=> Porphobilinogen + 2 H2O (R00036, EC 4.2.1.24). Catalysed by porphobilinogen synthase: LI66_04535.
5. Porphobilinogen <=> Hydroxymethylbilane. 4 Porphobilinogen + H2O <=> Hydroxymethylbilane + 4 Ammonia (R00084, EC 2.5.1.61). Catalysed by hydroxymethylbilane synthase: hemC (LI66_00920).
6. Hydroxymethylbilane <=> Uroporphyrinogen III. Hydroxymethylbilane <=> Uroporphyrinogen III + H2O (R03165, EC 4.2.1.75). Catalysed by uroporphyrinogen-III synthase: hemD (LI66_00915).
7. Uroporphyrinogen III <=> Coproporphyrinogen III. Uroporphyrinogen III <=> Coproporphyrinogen III + 4 CO2 (R03197, EC 4.1.1.37). Catalysed by uroporphyrinogen decarboxylase: hemE (LI66_01335).
8. Coproporphyrinogen III <=> Protoporphyrinogen IX. Coproporphyrinogen III + Oxygen <=> Protoporphyrinogen IX + 2 CO2 + 2 H2O (R03220, EC 1.3.3.3). Catalysed by coproporphyrinogen III oxidase: LI66_15870. Alternatively: Coproporphyrinogen III + 2 S-Adenosyl-L-methionine <=> Protoporphyrinogen IX + 2 CO2 + 2 L-Methionine + 2 5'-Deoxyadenosine (R06895, EC 1.3.98.3). Catalysed by oxygen-independent coproporphyrinogen III oxidase: LI66_22570.
9. Protoporphyrinogen IX <=> Protoporphyrin. Protoporphyrinogen IX + 3 Quinone <=> Protoporphyrin + 3 Hydroquinone (R09489, EC 1.3.5.3). Catalysed by menaquinone-dependent protoporphyrinogen oxidase: hemG (LI66_21780).
10. Protoporphyrin <=> Heme. Protoporphyrin + Fe2+ <=> Heme + 2 H+ (R00310, EC 4.98.1.1). Catalysed by protoporphyrin/coproporphyrin ferrochelatase: LI66_05165.

## Histidine biosynthesis, PRPP => histidine (module M00026, complete in this genome)
1. 5-Phospho-alpha-D-ribose 1-diphosphate <=> 1-(5-Phospho-D-ribosyl)-ATP. 1-(5-Phospho-D-ribosyl)-ATP + Diphosphate <=> ATP + 5-Phospho-alpha-D-ribose 1-diphosphate (R01071, EC 2.4.2.17). Catalysed by ATP phosphoribosyltransferase: hisG (LI66_14405).
2. 1-(5-Phospho-D-ribosyl)-ATP <=> Phosphoribosyl-AMP. 1-(5-Phospho-D-ribosyl)-ATP + H2O <=> Phosphoribosyl-AMP + Diphosphate (R04035, EC 3.6.1.31). Catalysed by phosphoribosyl-AMP cyclohydrolase / phosphoribosyl-ATP pyrophosphohydrolase: LI66_14440.
3. Phosphoribosyl-AMP <=> 5-(5-Phospho-D-ribosylaminoformimino)-1-(5-phosphoribosyl)-imidazole-4-carboxamide. Phosphoribosyl-AMP + H2O <=> 5-(5-Phospho-D-ribosylaminoformimino)-1-(5-phosphoribosyl)-imidazole-4-carboxamide (R04037, EC 3.5.4.19). Catalysed by phosphoribosyl-AMP cyclohydrolase / phosphoribosyl-ATP pyrophosphohydrolase: LI66_14440.
4. 5-(5-Phospho-D-ribosylaminoformimino)-1-(5-phosphoribosyl)-imidazole-4-carboxamide <=> N-(5'-Phospho-D-1'-ribulosylformimino)-5-amino-1-(5''-phospho-D-ribosyl)-4-imidazolecarboxamide (R04640, EC 5.3.1.16). Catalysed by phosphoribosylformimino-5-aminoimidazole carboxamide ribotide isomerase: LI66_14430.
5. N-(5'-Phospho-D-1'-ribulosylformimino)-5-amino-1-(5''-phospho-D-ribosyl)-4-imidazolecarboxamide <=> D-erythro-1-(Imidazol-4-yl)glycerol 3-phosphate. N-(5'-Phospho-D-1'-ribulosylformimino)-5-amino-1-(5''-phospho-D-ribosyl)-4-imidazolecarboxamide + L-Glutamine <=> D-erythro-1-(Imidazol-4-yl)glycerol 3-phosphate + 1-(5'-Phosphoribosyl)-5-amino-4-imidazolecarboxamide + L-Glutamate (R04558, EC 4.3.2.10). Catalysed by imidazole glycerol-phosphate synthase subunit HisF: LI66_14435; imidazole glycerol-phosphate synthase subunit HisH: hisH (LI66_14425).
6. D-erythro-1-(Imidazol-4-yl)glycerol 3-phosphate <=> 3-(Imidazol-4-yl)-2-oxopropyl phosphate. D-erythro-1-(Imidazol-4-yl)glycerol 3-phosphate <=> 3-(Imidazol-4-yl)-2-oxopropyl phosphate + H2O (R03457, EC 4.2.1.19). Catalysed by imidazoleglycerol-phosphate dehydratase / histidinol-phosphatase: LI66_14420.
7. 3-(Imidazol-4-yl)-2-oxopropyl phosphate <=> L-Histidinol phosphate. L-Histidinol phosphate + 2-Oxoglutarate <=> 3-(Imidazol-4-yl)-2-oxopropyl phosphate + L-Glutamate (R03243, EC 2.6.1.9). Catalysed by histidinol-phosphate aminotransferase: LI66_14415.
8. L-Histidinol phosphate <=> L-Histidinol. L-Histidinol phosphate + H2O <=> L-Histidinol + Orthophosphate (R03013, EC 3.1.3.15). Catalysed by imidazoleglycerol-phosphate dehydratase / histidinol-phosphatase: LI66_14420.
9. L-Histidinol <=> L-Histidinal. L-Histidinol + NAD+ <=> L-Histidinal + NADH + H+ (R03012, EC 1.1.1.23). Catalysed by histidinol dehydrogenase: hisD (LI66_14410).
10. L-Histidinal <=> L-Histidine. L-Histidinal + H2O + NAD+ <=> L-Histidine + NADH + H+ (R01163, EC 1.1.1.23). Catalysed by histidinol dehydrogenase: hisD.

## KDO2-lipid A biosynthesis, Raetz pathway, LpxL-LpxM type (module M00060, complete in this genome)
1. UDP-N-acetyl-alpha-D-glucosamine <=> UDP-3-O-(3-hydroxytetradecanoyl)-N-acetylglucosamine. (3R)-3-Hydroxytetradecanoyl-[acyl-carrier protein] + UDP-N-acetyl-alpha-D-glucosamine <=> Acyl-carrier protein + UDP-3-O-(3-hydroxytetradecanoyl)-N-acetylglucosamine (R04567, EC 2.3.1.129). Catalysed by UDP-N-acetylglucosamine acyltransferase: LI66_04130.
2. UDP-3-O-(3-hydroxytetradecanoyl)-N-acetylglucosamine <=> UDP-3-O-(3-hydroxytetradecanoyl)-D-glucosamine. UDP-3-O-(3-hydroxytetradecanoyl)-N-acetylglucosamine + H2O <=> UDP-3-O-(3-hydroxytetradecanoyl)-D-glucosamine + Acetate (R04587, EC 3.5.1.108). Catalysed by UDP-3-O-[3-hydroxymyristoyl] N-acetylglucosamine deacetylase: lpxC (LI66_03710).
3. UDP-3-O-(3-hydroxytetradecanoyl)-D-glucosamine <=> UDP-2,3-bis(3-hydroxytetradecanoyl)glucosamine. UDP-3-O-(3-hydroxytetradecanoyl)-D-glucosamine + (3R)-3-Hydroxytetradecanoyl-[acyl-carrier protein] <=> UDP-2,3-bis(3-hydroxytetradecanoyl)glucosamine + Acyl-carrier protein (R04550, EC 2.3.1.191). Catalysed by UDP-3-O-[3-hydroxymyristoyl] glucosamine N-acyltransferase: lpxD (LI66_04120).
4. UDP-2,3-bis(3-hydroxytetradecanoyl)glucosamine <=> Lipid X. UDP-2,3-bis(3-hydroxytetradecanoyl)glucosamine + H2O <=> UMP + Lipid X (R04549, EC 3.6.1.54). Catalysed by UDP-2,3-diacylglucosamine hydrolase: LI66_05280.
5. UDP-2,3-bis(3-hydroxytetradecanoyl)glucosamine + Lipid X <=> Lipid A disaccharide. UDP-2,3-bis(3-hydroxytetradecanoyl)glucosamine + Lipid X <=> UDP + Lipid A disaccharide (R04606, EC 2.4.1.182). Catalysed by lipid-A-disaccharide synthase: lpxB (LI66_04135).
6. Lipid A disaccharide <=> 2,3,2'3'-Tetrakis(3-hydroxytetradecanoyl)-D-glucosaminyl-1,6-beta-D-glucosamine 1,4'-bisphosphate. ATP + Lipid A disaccharide <=> ADP + 2,3,2'3'-Tetrakis(3-hydroxytetradecanoyl)-D-glucosaminyl-1,6-beta-D-glucosamine 1,4'-bisphosphate (R04657, EC 2.7.1.130). Catalysed by tetraacyldisaccharide 4'-kinase: lpxK (LI66_07540).
7. 2,3,2'3'-Tetrakis(3-hydroxytetradecanoyl)-D-glucosaminyl-1,6-beta-D-glucosamine 1,4'-bisphosphate <=> 3-Deoxy-D-manno-octulosonyl-lipid IV(A). 2,3,2'3'-Tetrakis(3-hydroxytetradecanoyl)-D-glucosaminyl-1,6-beta-D-glucosamine 1,4'-bisphosphate + CMP-3-deoxy-D-manno-octulosonate <=> 3-Deoxy-D-manno-octulosonyl-lipid IV(A) + CMP (R04658, EC 2.4.99.12). Catalysed by 3-deoxy-D-manno-octulosonic-acid transferase: LI66_00670.
8. 3-Deoxy-D-manno-octulosonyl-lipid IV(A) <=> KDO2-lipid IVA. 3-Deoxy-D-manno-octulosonyl-lipid IV(A) + CMP-3-deoxy-D-manno-octulosonate <=> KDO2-lipid IVA + CMP (R05074, EC 2.4.99.13). Catalysed by 3-deoxy-D-manno-octulosonic-acid transferase: LI66_00670.
9. KDO2-lipid IVA <=> Lauroyl-KDO2-lipid IV(A). Dodecanoyl-[acyl-carrier protein] + KDO2-lipid IVA <=> Lauroyl-KDO2-lipid IV(A) + Acyl-carrier protein (R05146, EC 2.3.1.241). Catalysed by Kdo2-lipid IVA lauroyltransferase/acyltransferase: LI66_08085, LI66_11260.
10. Lauroyl-KDO2-lipid IV(A) <=> KDO2-lipid A. Tetradecanoyl-[acp] + Lauroyl-KDO2-lipid IV(A) <=> KDO2-lipid A + Acyl-carrier protein (R05075, EC 2.3.1.243). Catalysed by lauroyl-Kdo2-lipid IVA myristoyltransferase: LI66_13625.

## Glycolysis (Embden-Meyerhof pathway), glucose => pyruvate (module M00001, complete in this genome)
1. alpha-D-Glucose <=> alpha-D-Glucose 6-phosphate. ATP + alpha-D-Glucose <=> ADP + alpha-D-Glucose 6-phosphate (R01786, EC 2.7.1.2). Catalysed by glucokinase: glk (LI66_15670).
2. alpha-D-Glucose 6-phosphate <=> D-Fructose 6-phosphate. Reaction R13199 (pgi), as in step 9 of module M00004.
3. D-Fructose 6-phosphate <=> D-Fructose 1,6-bisphosphate. ATP + D-Fructose 6-phosphate <=> ADP + D-Fructose 1,6-bisphosphate (R00756, EC 2.7.1.11). Catalysed by 6-phosphofructokinase 1: LI66_22310; 6-phosphofructokinase 2: LI66_09125.
4. D-Fructose 1,6-bisphosphate <=> Glycerone phosphate + D-Glyceraldehyde 3-phosphate (R01068, EC 4.1.2.13). Catalysed by fructose-bisphosphate aldolase, class II: LI66_01720, LI66_18610; fructose-bisphosphate aldolase, class I: LI66_14690.
5. Glycerone phosphate <=> D-Glyceraldehyde 3-phosphate. D-Glyceraldehyde 3-phosphate <=> Glycerone phosphate (R01015, EC 5.3.1.1). Catalysed by triosephosphate isomerase (TIM): LI66_22290.
6. D-Glyceraldehyde 3-phosphate <=> 3-Phospho-D-glyceroyl phosphate. D-Glyceraldehyde 3-phosphate + Orthophosphate + NAD+ <=> 3-Phospho-D-glyceroyl phosphate + NADH + H+ (R01061, EC 1.2.1.12). Catalysed by glyceraldehyde 3-phosphate dehydrogenase (phosphorylating): LI66_08895, LI66_12920.
7. 3-Phospho-D-glyceroyl phosphate <=> 3-Phospho-D-glycerate. ATP + 3-Phospho-D-glycerate <=> ADP + 3-Phospho-D-glyceroyl phosphate (R01512, EC 2.7.2.3). Catalysed by phosphoglycerate kinase: LI66_18615.
8. 3-Phospho-D-glycerate <=> 2-Phospho-D-glycerate. 2-Phospho-D-glycerate <=> 3-Phospho-D-glycerate (R01518, EC 5.4.2.11, 5.4.2.12). Catalysed by 2,3-bisphosphoglycerate-dependent phosphoglycerate mutase: gpmA (LI66_06395); 2,3-bisphosphoglycerate-independent phosphoglycerate mutase: LI66_00765; 2,3-bisphosphoglycerate-dependent phosphoglycerate mutase: LI66_03320.
9. 2-Phospho-D-glycerate <=> Phosphoenolpyruvate. 2-Phospho-D-glycerate <=> Phosphoenolpyruvate + H2O (R00658, EC 4.2.1.11). Catalysed by enolase 1/2/3: eno (LI66_17935).
10. Phosphoenolpyruvate <=> Pyruvate. ATP + Pyruvate <=> ADP + Phosphoenolpyruvate (R00200, EC 2.7.1.40). Catalysed by pyruvate kinase: LI66_09395, LI66_13620.

## Lysine biosynthesis, succinyl-DAP pathway, aspartate => lysine (module M00016, complete in this genome)
1. L-Aspartate <=> 4-Phospho-L-aspartate. ATP + L-Aspartate <=> ADP + 4-Phospho-L-aspartate (R00480, EC 2.7.2.4). Catalysed by aspartate kinase: LI66_01445; bifunctional aspartokinase / homoserine dehydrogenase 1: thrA (LI66_03345); bifunctional aspartokinase / homoserine dehydrogenase 2: metL (LI66_22195).
2. 4-Phospho-L-aspartate <=> L-Aspartate 4-semialdehyde. L-Aspartate 4-semialdehyde + Orthophosphate + NADP+ <=> 4-Phospho-L-aspartate + NADPH + H+ (R02291, EC 1.2.1.11). Catalysed by aspartate-semialdehyde dehydrogenase: LI66_21110.
3. L-Aspartate 4-semialdehyde <=> (2S,4S)-4-Hydroxy-2,3,4,5-tetrahydrodipicolinate. L-Aspartate 4-semialdehyde + Pyruvate <=> (2S,4S)-4-Hydroxy-2,3,4,5-tetrahydrodipicolinate + H2O (R10147, EC 4.3.3.7). Catalysed by 4-hydroxy-tetrahydrodipicolinate synthase: LI66_15960.
4. (2S,4S)-4-Hydroxy-2,3,4,5-tetrahydrodipicolinate <=> 2,3,4,5-Tetrahydrodipicolinate. 2,3,4,5-Tetrahydrodipicolinate + NAD+ + H2O <=> (2S,4S)-4-Hydroxy-2,3,4,5-tetrahydrodipicolinate + NADH + H+ (R04198, EC 1.17.1.8). Catalysed by 4-hydroxy-tetrahydrodipicolinate reductase: LI66_03450. Alternatively: 2,3,4,5-Tetrahydrodipicolinate + NADP+ + H2O <=> (2S,4S)-4-Hydroxy-2,3,4,5-tetrahydrodipicolinate + NADPH + H+ (R04199, EC 1.17.1.8). Catalysed by 4-hydroxy-tetrahydrodipicolinate reductase: LI66_03450.
5. 2,3,4,5-Tetrahydrodipicolinate <=> N-Succinyl-2-L-amino-6-oxoheptanedioate. Succinyl-CoA + 2,3,4,5-Tetrahydrodipicolinate + H2O <=> CoA + N-Succinyl-2-L-amino-6-oxoheptanedioate (R04365, EC 2.3.1.117). Catalysed by 2,3,4,5-tetrahydropyridine-2,6-dicarboxylate N-succinyltransferase: dapD (LI66_04055).
6. N-Succinyl-2-L-amino-6-oxoheptanedioate <=> N-Succinyl-LL-2,6-diaminoheptanedioate. N-Succinyl-LL-2,6-diaminoheptanedioate + 2-Oxoglutarate <=> N-Succinyl-2-L-amino-6-oxoheptanedioate + L-Glutamate (R04475, EC 2.6.1.17). Catalysed by acetylornithine/N-succinyldiaminopimelate aminotransferase: argD (LI66_20835).
7. N-Succinyl-LL-2,6-diaminoheptanedioate <=> LL-2,6-Diaminoheptanedioate. N-Succinyl-LL-2,6-diaminoheptanedioate + H2O <=> Succinate + LL-2,6-Diaminoheptanedioate (R02734, EC 3.5.1.18). Catalysed by succinyl-diaminopimelate desuccinylase: LI66_15925.
8. LL-2,6-Diaminoheptanedioate <=> meso-2,6-Diaminoheptanedioate (R02735, EC 5.1.1.7). Catalysed by diaminopimelate epimerase: dapF (LI66_00940).
9. meso-2,6-Diaminoheptanedioate <=> L-Lysine. meso-2,6-Diaminoheptanedioate <=> L-Lysine + CO2 (R00451, EC 4.1.1.20). Catalysed by diaminopimelate decarboxylase: LI66_18215.

## Methionine biosynthesis, aspartate => homoserine => methionine (module M00017, complete in this genome)
1. L-Aspartate <=> 4-Phospho-L-aspartate. Reaction R00480 (LI66_01445, thrA, metL), as in step 1 of module M00016.
2. 4-Phospho-L-aspartate <=> L-Aspartate 4-semialdehyde. Reaction R02291 (LI66_21110), as in step 2 of module M00016.
3. L-Aspartate 4-semialdehyde <=> L-Homoserine. L-Homoserine + NAD+ <=> L-Aspartate 4-semialdehyde + NADH + H+ (R01773, EC 1.1.1.3). Catalysed by bifunctional aspartokinase / homoserine dehydrogenase 1: thrA; bifunctional aspartokinase / homoserine dehydrogenase 2: metL. Alternatively: L-Homoserine + NADP+ <=> L-Aspartate 4-semialdehyde + NADPH + H+ (R01775, EC 1.1.1.3). Catalysed by bifunctional aspartokinase / homoserine dehydrogenase 1: thrA; bifunctional aspartokinase / homoserine dehydrogenase 2: metL.
4. L-Homoserine <=> O-Succinyl-L-homoserine. Succinyl-CoA + L-Homoserine <=> CoA + O-Succinyl-L-homoserine (R01777, EC 2.3.1.46). Catalysed by homoserine O-succinyltransferase/O-acetyltransferase: LI66_01385.
5. O-Succinyl-L-homoserine <=> L-Cystathionine. O-Succinyl-L-homoserine + L-Cysteine <=> L-Cystathionine + Succinate (R03260, EC 2.5.1.48). Catalysed by cystathionine gamma-synthase: LI66_22200.
6. From the product of step 3: L-Homoserine <=> O-Phospho-L-homoserine. ATP + L-Homoserine <=> ADP + O-Phospho-L-homoserine (R01771, EC 2.7.1.39). Catalysed by homoserine kinase: LI66_03350.
7. O-Phospho-L-homoserine <=> L-Cystathionine. Reaction R13363. No gene is listed for this step.
8. L-Cystathionine <=> L-Homocysteine. L-Cystathionine + H2O <=> L-Homocysteine + Ammonia + Pyruvate (R01286, EC 4.4.1.13). Catalysed by cysteine-S-conjugate beta-lyase: LI66_18995; cysteine-S-conjugate beta-lyase: LI66_09740, LI66_19780.
9. L-Homocysteine <=> L-Methionine. 5-Methyltetrahydrofolate + L-Homocysteine <=> Tetrahydrofolate + L-Methionine (R00946, EC 2.1.1.13). Catalysed by 5-methyltetrahydrofolate--homocysteine methyltransferase: metH (LI66_01410). Alternatively: 5-Methyltetrahydropteroyltri-L-glutamate + L-Homocysteine <=> Tetrahydropteroyltri-L-glutamate + L-Methionine (R04405, EC 2.1.1.14). Catalysed by 5-methyltetrahydropteroyltriglutamate--homocysteine methyltransferase: LI66_01020, LI66_10385.

## Pimeloyl-ACP biosynthesis, BioC-BioH pathway, malonyl-ACP => pimeloyl-ACP (module M00572, complete in this genome)
1. Malonyl-[acyl-carrier protein] <=> Malonyl-[acp] methyl ester. S-Adenosyl-L-methionine + Malonyl-[acyl-carrier protein] <=> S-Adenosyl-L-homocysteine + Malonyl-[acp] methyl ester (R09543, EC 2.1.1.197). Catalysed by malonyl-CoA O-methyltransferase: LI66_06510.
2. Malonyl-[acp] methyl ester <=> 3-Ketoglutaryl-[acp] methyl ester. Malonyl-[acp] methyl ester + Malonyl-[acyl-carrier protein] <=> 3-Ketoglutaryl-[acp] methyl ester + CO2 + Acyl-carrier protein (R10115, EC 2.3.1.179, 2.3.1.41). Catalysed by 3-oxoacyl-[acyl-carrier-protein] synthase I: LI66_15555, LI66_21380; 3-oxoacyl-[acyl-carrier-protein] synthase II: LI66_08290, LI66_21395.
3. 3-Ketoglutaryl-[acp] methyl ester <=> 3-Hydroxyglutaryl-[acp] methyl ester. 3-Ketoglutaryl-[acp] methyl ester + NADPH + H+ <=> 3-Hydroxyglutaryl-[acp] methyl ester + NADP+ (R10116, EC 1.1.1.100). Catalysed by 3-oxoacyl-[acyl-carrier protein] reductase: LI66_05715, fabG.
4. 3-Hydroxyglutaryl-[acp] methyl ester <=> Enoylglutaryl-[acp] methyl ester. 3-Hydroxyglutaryl-[acp] methyl ester <=> Enoylglutaryl-[acp] methyl ester + H2O (R10117, EC 4.2.1.59). Catalysed by 3-hydroxyacyl-[acyl-carrier-protein] dehydratase: LI66_04125.
5. Enoylglutaryl-[acp] methyl ester <=> Glutaryl-[acp] methyl ester. Enoylglutaryl-[acp] methyl ester + NADPH + H+ <=> Glutaryl-[acp] methyl ester + NADP+ (R10118, EC 1.3.1.10). Catalysed by enoyl-[acyl-carrier protein] reductase I: LI66_12125.
6. Glutaryl-[acp] methyl ester <=> 3-Ketopimeloyl-[acp] methyl ester. Glutaryl-[acp] methyl ester + Malonyl-[acyl-carrier protein] <=> 3-Ketopimeloyl-[acp] methyl ester + CO2 + Acyl-carrier protein (R10119, EC 2.3.1.179, 2.3.1.41). Catalysed by 3-oxoacyl-[acyl-carrier-protein] synthase I: LI66_15555, LI66_21380; 3-oxoacyl-[acyl-carrier-protein] synthase II: LI66_08290, LI66_21395.
7. 3-Ketopimeloyl-[acp] methyl ester <=> 3-Hydroxypimeloyl-[acp] methyl ester. 3-Ketopimeloyl-[acp] methyl ester + NADPH + H+ <=> 3-Hydroxypimeloyl-[acp] methyl ester + NADP+ (R10120, EC 1.1.1.100). Catalysed by 3-oxoacyl-[acyl-carrier protein] reductase: LI66_05715, fabG.
8. 3-Hydroxypimeloyl-[acp] methyl ester <=> Enoylpimeloyl-[acp] methyl ester. 3-Hydroxypimeloyl-[acp] methyl ester <=> Enoylpimeloyl-[acp] methyl ester + H2O (R10121, EC 4.2.1.59). Catalysed by 3-hydroxyacyl-[acyl-carrier-protein] dehydratase: LI66_04125.
